One subsystem of AB141P03_SEED_model (joshamilton/Hamilton_acI_2017), a genome-scale metabolic model of an organism or community that the file does not name: 3 reactions and 1 gene.
The model file names no subsystems; reactions are grouped by the subsystem or pathway that their identifiers have in BiGG, VMH, KEGG or MetaCyc, so a group may be only a fragment of its pathway.

1. Geranylgeranyl-diphosphate:geranylgeranyl-diphosphate, EC 2.5.1.32
   2 Geranylgeranyl diphosphate => PPi + Prephytoene diphosphate  (cytosol_0)
   Genes: AB141P03_CDS_1052

2. prephytoene diphosphate:geranylgeranyl-diphosphate, EC 2.5.1.32
   Prephytoene diphosphate => Phytoene + PPi  (cytosol_0)
   Genes: AB141P03_CDS_1052

3. prephytoene diphosphate:geranylgeranyl-diphosphate, EC 2.5.1.32
   Prephytoene diphosphate => 15-cis-Phytoene + PPi  (cytosol_0)
   Genes: AB141P03_CDS_1052

Subsystem: Carotenoid biosynthesis